Escherichia coli UTI89 UPEC (Bhagyasri20/ScRNA_seq): Reactions with no subsystem
Organism: Escherichia coli UTI89
9 reactions and 7 genes.

1. Prenyl transferase (PREN)
   Farnesyl diphosphate + 4 Isopentenyl diphosphate => All-trans-Heptaprenyl diphosphate + 4 Diphosphate  (cytosol)

2. Stearoyl-glycerol-3-phosphate O-acyltransferase (SGAT)
   Glycerol 3-phosphate + Stearoyl-CoA (n-C18:0CoA) => 1-octadecanoyl-sn-glycerol 3-phosphate + CoA  (cytosol)
   Genes: (364106.8.peg.1292 and 364106.8.peg.3462) or 364106.8.peg.4489
   MetaNetX MNXR206853

3. Peptide-methionine thioredoxin-disulfide S-oxidoreductase (TRDOXOX)
   H2O + Peptide-L-methionine + Oxidized thioredoxin <=> Peptide-L-methionine (R)-S-oxide + Reduced thioredoxin  (cytosol)
   Genes: 364106.8.peg.2015

4. NADPH protein-disulfide oxidoreductase (PRODTHLOX)
   NADP+ + Protein dithiol <=> H+ + NADPH + Protein disulfide  (cytosol)
   Genes: 364106.8.peg.4611

5. (2R,3S)-3-methylmalate:NAD+ oxidoreductase (IPMD2)
   D-erythro-3-Methylmalate + NAD+ => 2-Oxobutanoate + CO2 + NADH  (cytosol)
   Genes: 364106.8.212.peg

6. Biomass525 (biomass525)
   0.0078094 Acyl carrier protein + 0.092476 Peptidoglycan polymer (n subunits) + 0.50006 L-alanine + 0.0078094 S-Adenosyl-L-methionine + 0.28827 L-arginine + 0.23468 L-asparagine + 0.23468 L-aspartate + 40.1701 ATP-energy + 0.0078094 Calcium(2+) + 0.0078094 Chloride + 0.0078094 CoA + 0.0078094 Co2+ + 0.025039 Core oligosaccharide lipid A + 0.12988 CTP + 0.0078094 Cu2+ + 0.08898 L-cysteine + 0.011747 DATP + 0.011747 DCTP + 0.011747 DGTP + DNA replication + 0.02504 DTDP-L-rhamnose + 0.011747 DTTP + 0.0078094 FAD + 0.0078094 Fe2+ + 0.0078094 Fe3+ + 0.25601 L-glutamine + 0.25601 L-glutamate + 0.5958 Glycine + 0.2091 GTP + 34.7965 H2O + 0.092623 L-histidine + 0.28255 L-isoleucine + 0.0078094 Potassium + 0.02504 KDO(2)-lipid IV(A) with laurate + 0.43866 L-leucine + 0.33355 L-lysine + 0.14934 L-methionine + 0.0078094 Magnesium (Mg2+) + 0.0078094 Mn2+ + 0.0078094 NAD+ + 0.0078094 NADP+ + 0.18056 L-phenylalanine + 0.21543 L-proline + Protein biosynthesis + 0.0078094 Pyridoxal 5-phosphate + 0.0078094 Riboflavin + RNA transcription + 0.2097 L-serine + 0.0078094 Sulfate + 0.24665 L-threonine + 0.055157 L-tryptophan + 0.13425 L-tyrosine + 0.092476 Undecaprenyl diphosphate + 0.14027 UTP + 0.4116 L-valine + 0.0078094 Zinc => 0.092476 Peptidoglycan polymer (n-1 subunits) + 40 ADP + 0.0078094 Apoprotein [Acyl Carrier Protein] + Produced biomass + 40 H+ + 39.9922 phosphate + 0.6024 Diphosphate  (cytosol)

7. R-6-Hydroxywarfarin Glucuronate beta-glucuronidase (R_6OH_WARF_GLC_GLCAASE)
   R-6-Hydroxywarfarin Glucuronate + H2O => R-6-Hydroxywarfarin + D-glucuronate + 2 H+  (cytosol)
   Genes: 364106.8.1850_56.peg

8. R-7-Hydroxy Warfarin Glucuronate beta-glucuronidase (R_7OH_WARF_GLC_GLCAASE)
   R-7-Hydroxy Warfarin Glucuronate + H2O => R-7-Hydroxywarfarin + D-glucuronate + 2 H+  (cytosol)
   Genes: 364106.8.1850_56.peg

9. R-8-Hydroxywarfarin Glucuronate beta-glucuronidase (R_8OH_WARF_GLC_GLCAASE)
   R-8-Hydroxywarfarin Glucuronate + H2O => R-8-Hydroxywarfarin + D-glucuronate + 2 H+  (cytosol)
   Genes: 364106.8.1850_56.peg